Histidine metabolism in Helicobacter pylori 26695
Subsystem of Helicobacter pylori 26695_GCF_000307795.1.seed (wupeng1998/PEAR), a genome-scale metabolic model of Helicobacter pylori 26695. It holds 9 reactions.
The model file names no subsystems; reactions are grouped by the subsystem or pathway that their identifiers have in BiGG, VMH, KEGG or MetaCyc, so a group may be only a fragment of its pathway.

- ATP + PRPP -> Phosphoribosyl-ATP + PPi + H+ in the cytosol. 1-(5-phospho-D-ribosyl)-ATP:diphosphate phospho-alpha-D-ribosyl-transferase (EC 2.4.2.17), no gene assigned.
- H2O + Phosphoribosyl-ATP -> PPi + 2 H+ + Phosphoribosyl-AMP in the cytosol. Phosphoribosyl-ATP pyrophosphohydrolase (EC 3.6.1.31), no gene assigned.
- Phosphoribosyl-AMP + H2O -> phosphoribosylformiminoaicar-phosphate in the cytosol. 1-(5-phospho-D-ribosyl)-AMP 1,6-hydrolase (EC 3.5.4.19), no gene assigned.
- H+ + phosphoribosylformiminoaicar-phosphate -> phosphoribulosylformimino-AICAR-phosphate in the cytosol. N-(5'-Phospho-D-ribosylformimino)-5-amino-1- (5''-phospho-D-ribosyl)-4-imidazolecarboxamide ketol-isomerase (EC 5.3.1.16), no gene assigned.
- D-erythro-imidazol-glycerol-phosphate -> H2O + imidazole acetol-phosphate in the cytosol. D-erythro-1-(Imidazol-4-yl)glycerol 3-phosphate hydro-lyase (EC 4.2.1.19), no gene assigned.
- imidazole acetol-phosphate + L-Glutamate -> L-histidinol-phosphate + 2-Oxoglutarate in the cytosol. 5-Amino-2-oxopentanoate:2-oxoglutarate aminotransferase (EC 2.6.1.9), no gene assigned.
- H2O + L-histidinol-phosphate -> L-Histidinol + Phosphate in the cytosol. L-Histidinol-phosphate phosphohydrolase (EC 3.1.3.15), no gene assigned.
- NAD + L-Histidinol -> L-Histidinal + NADH + H+ in the cytosol. L-Histidinol:NAD+ oxidoreductase (EC 1.1.1.23), no gene assigned.
- H2O + NAD + L-Histidinal -> NADH + 2 H+ + L-Histidine in the cytosol. L-Histidinal:NAD+ oxidoreductase (EC 1.1.1.23), no gene assigned.